Phenylalanine metabolism in Acidobacterium capsulatum ATCC 51196
Subsystem of KBase model GCF_000022565.1, a genome-scale metabolic model of Acidobacterium capsulatum ATCC 51196. It holds 6 reactions and 6 genes.
The model file names no subsystems; reactions are grouped by the subsystem or pathway that their identifiers have in BiGG, VMH, KEGG or MetaCyc, so a group may be only a fragment of its pathway.

1. L-Phenylalanine,tetrahydrobiopterin:oxygen oxidoreductase (4-hydroxylating) (rxn01315_c0), EC 1.14.16.1
   O2 + L-Phenylalanine + Tetrahydrobiopterin -> H2O + L-Tyrosine + Dihydrobiopterin  (cytosol)
   Genes: ACP_RS15850
   KEGG R01795

2. L-phenylalanine carboxy-lyase (phenylethylamine-forming) (rxn00497_c0), EC 4.1.1.28, 4.1.1.53
   L-Phenylalanine + H+ -> CO2 + Phenethylamine  (cytosol)
   Genes: ACP_RS14395
   KEGG R00699

3. (S)-3-hydroxyacyl-CoA:NAD+ oxidoreductase (rxn04750_c0), EC 1.1.1.157, 1.1.1.35
   NAD + 4 H+ + (3S)-3-Hydroxyadipyl-CoA <-> NADH + 3-Oxoadipyl-CoA  (cytosol)
   Genes: ACP_RS05000
   KEGG R06941

4. 2-oxopent-4-enoate hydratase (rxn01893_c0), EC 4.2.1.80
   H2O + Oxopent-4-enoate -> 4-Hydroxy-2-oxovalerate  (cytosol)
   Genes: ACP_RS16260
   KEGG R02601

5. L-Phenylalanine:2-oxoglutarate aminotransferase (rxn00493_c0), EC 2.6.1.1, 2.6.1.5, 2.6.1.57
   2-Oxoglutarate + L-Phenylalanine <-> L-Glutamate + Phenylpyruvate  (cytosol)
   Genes: ACP_RS11145
   KEGG R00694

6. Phenylpyruvate:oxygen oxidoreductase (hydroxylating,decarboxylating) (rxn00999_c0), EC 1.13.11.27
   O2 + Phenylpyruvate -> CO2 + 2-Hydroxyphenylacetate  (cytosol)
   Genes: ACP_RS15820
   KEGG R01372